One subsystem of AGORA2 Blautia hydrogenotrophica DSM 10507, a genome-scale metabolic model of Blautia hydrogenotrophica DSM 10507, version 2.01: 123 reactions and 16 genes.

1. 14-methyl-hexa-decanoyl-ACP[acyl-carrier-protein] transferase, EC 2.3.1.180
   14-methyl-hexa-decanoyl-ACP + CoA <=> acyl carrier protein + fa12coa,Anteiso-C17:0 CoA Anteisoheptadecanoyl-CoA  (cytosol)
   Genes: 476272.5.peg.1536

2. 2-methylbutanoyl-CoA[acyl-carrier-protein] transferase, EC 2.3.1.180
   2-methylbutanoyl-CoA(4-) + acyl carrier protein <=> 2-methylbutanoyl-ACP,2-methylbutyryl-ACP + CoA  (cytosol)
   Genes: 476272.5.peg.1536

3. 12-methyl-tetra-decanoyl-ACP[acyl-carrier-protein] transferase, EC 2.3.1.180
   12-methyl-tetra-decanoyl-ACP + CoA <=> acyl carrier protein + fa4coa,Anteiso-C15:0 CoA Anteisopentadecanoyl-CoA  (cytosol)
   Genes: 476272.5.peg.1536

4. 2-methylpropionyl-CoA[acyl-carrier-protein] transferase, EC 2.3.1.180
   acyl carrier protein + isobutyryl-CoA(4-) <=> 2-methylpropionyl-ACP,isobutyryl-ACP + CoA  (cytosol)
   Genes: 476272.5.peg.1536

5. 14-methyl-pentadecanoyl-ACP[acyl-carrier-protein] transferase, EC 2.3.1.180
   14-methyl-pentadecanoyl-ACP + CoA <=> acyl carrier protein + fa6coa,Iso-C16:0 CoA Isohexadecanoyl-CoA  (cytosol)
   Genes: 476272.5.peg.1536

6. 15-methyl-hexa-decanoyl-ACP[acyl-carrier-protein] transferase, EC 2.3.1.180
   15-methyl-hexa-decanoyl-ACP + CoA <=> acyl carrier protein + fa11coa, Iso-C17:0 CoA Isoheptadecanoyl-CoA  (cytosol)
   Genes: 476272.5.peg.1536

7. 13-methyl-tetra-decanoyl-ACP[acyl-carrier-protein] transferase, EC 2.3.1.180
   13-methyl-tetra-decanoyl-ACP + CoA <=> acyl carrier protein + fa3coa,Iso-C15:0 CoA Isopentadecanoyl-CoA  (cytosol)
   Genes: 476272.5.peg.1536

8. 12-methyl-tridecanoyl-ACP[acyl-carrier-protein] transferase, EC 2.3.1.180
   12-methyl-tridecanoyl-ACP + CoA <=> acyl carrier protein + fa1coa,Iso-C14:0 CoA Isotetradecanoyl-CoA  (cytosol)
   Genes: 476272.5.peg.1536

9. 3-methylbutanoyl-CoA[acyl-carrier-protein] transferase, EC 2.3.1.180
   acyl carrier protein + Isovaleryl-CoA <=> 3-methylbutanoyl-ACP,isovaleryl-ACP + CoA  (cytosol)
   Genes: 476272.5.peg.1536

10. hexadecanoyl-ACP[acyl-carrier-protein] transferase, EC 2.3.1.180
   CoA + Palmitoyl-ACP (n-C16:0ACP) <=> acyl carrier protein + Palmitoyl-CoA (n-C16:0CoA)  (cytosol)
   Genes: 476272.5.peg.1536

11. stearyl-ACP[acyl-carrier-protein] transferase, EC 2.3.1.180
   CoA + Octadecanoyl-ACP (n-C18:0ACP) <=> acyl carrier protein + Stearoyl-CoA (n-C18:0CoA)  (cytosol)
   Genes: 476272.5.peg.1536

12. tetradecanoyl-ACP[acyl-carrier-protein] transferase, EC 2.3.1.180
   CoA + Myristoyl-ACP (n-C14:0ACP) <=> acyl carrier protein + Tetradecanoyl-CoA (n-C14:0CoA)  (cytosol)
   Genes: 476272.5.peg.1536

13. myristoyl-1-acylglycerol-3-phosphate O-acyltransferase, EC 2.3.1.51
   1-tetradecanoyl-sn-glycerol 3-phosphate + Tetradecanoyl-CoA (n-C14:0CoA) => CoA + 1,2-ditetradecanoyl-sn-glycerol 3-phosphate  (cytosol)
   Genes: 476272.5.peg.3059 or 476272.5.peg.3185

14. CDP-diacylglycerol synthetase (n-C14:0), EC 2.7.7.41
   CTP + H+ + 1,2-ditetradecanoyl-sn-glycerol 3-phosphate => CDP-1,2-ditetradecanoylglycerol + Diphosphate  (cytosol)
   Genes: 476272.5.peg.2521

15. Phosphatidylglycerol synthase (n-C14:0), EC 2.7.8.5
   CDP-1,2-ditetradecanoylglycerol + Glycerol 3-phosphate => CMP + H+ + Phosphatidylglycerophosphate (ditetradecanoyl, n-C14:0)  (cytosol)
   Genes: 476272.5.peg.1515

16. stearoyl-1-acylglycerol-3-phosphate O-acyltransferase, EC 2.3.1.51
   1-octadecanoyl-sn-glycerol 3-phosphate + Stearoyl-CoA (n-C18:0CoA) => CoA + 1,2-dioctadecanoyl-sn-glycerol 3-phosphate  (cytosol)
   Genes: 476272.5.peg.3059 or 476272.5.peg.3185

17. CDP-diacylglycerol synthetase (n-C18:0), EC 2.7.7.41
   CTP + H+ + 1,2-dioctadecanoyl-sn-glycerol 3-phosphate => CDP-1,2-dioctadecanoylglycerol + Diphosphate  (cytosol)
   Genes: 476272.5.peg.2521

18. Phosphatidylglycerol synthase (n-C18:0), EC 2.7.8.5
   CDP-1,2-dioctadecanoylglycerol + Glycerol 3-phosphate => CMP + H+ + Phosphatidylglycerophosphate (dioctadecanoyl, n-C18:0)  (cytosol)
   Genes: 476272.5.peg.1515

19. palmitoyl-1-acylglycerol-3-phosphate O-acyltransferase, EC 2.3.1.51
   1-hexadecanoyl-sn-glycerol 3-phosphate + Palmitoyl-CoA (n-C16:0CoA) => CoA + 1,2-dihexadecanoyl-sn-glycerol 3-phosphate  (cytosol)
   Genes: 476272.5.peg.3059 or 476272.5.peg.3185

20. CDP-diacylglycerol synthetase (n-C16:0), EC 2.7.7.41
   CTP + H+ + 1,2-dihexadecanoyl-sn-glycerol 3-phosphate => CDP-1,2-dihexadecanoylglycerol + Diphosphate  (cytosol)
   Genes: 476272.5.peg.2521

21. Phosphatidylglycerol synthase (n-C16:0), EC 2.7.8.5
   CDP-1,2-dihexadecanoylglycerol + Glycerol 3-phosphate => CMP + H+ + Phosphatidylglycerophosphate (dihexadecanoyl, n-C16:0)  (cytosol)
   Genes: 476272.5.peg.1515

22. isotetradecanoyl-1-acylglycerol-3-phosphate O-acyltransferase, EC 2.3.1.51
   1-isotetradecanoyl-sn-glycerol 3-phosphate (12-methyl-tridecanoyl, iso-C14) + fa1coa,Iso-C14:0 CoA Isotetradecanoyl-CoA => CoA + H+ + 1,2-diisotetradecanoyl-sn-glycerol 3-phosphate (12-methyl-tridecanoyl, iso-C14)  (cytosol)
   Genes: 476272.5.peg.3059 or 476272.5.peg.3185

23. isotetradecanoyl-phosphatidate cytidylyltransferase, EC 2.7.7.41
   CTP + H+ + 1,2-diisotetradecanoyl-sn-glycerol 3-phosphate (12-methyl-tridecanoyl, iso-C14) => CDP-1,2-diisotetradecanoylglycerol (12-methyl-tridecanoyl, iso-C14) + Diphosphate  (cytosol)
   Genes: 476272.5.peg.2521

24. isotetradecanoyl-CDPdiacylglycerolsn-glycerol-3-phosphate 3-phosphatidyltransferase, EC 2.7.8.5
   CDP-1,2-diisotetradecanoylglycerol (12-methyl-tridecanoyl, iso-C14) + Glycerol 3-phosphate => CMP + H+ + Phosphatidylglycerophosphate (12-methyltridecanoyl, iso-C14)  (cytosol)
   Genes: 476272.5.peg.1515

25. isotetradecanoyl-glycerol-3-phosphate O-acyltransferase, EC 2.3.1.15
   Glycerol 3-phosphate + H+ + fa1coa,Iso-C14:0 CoA Isotetradecanoyl-CoA => 1-isotetradecanoyl-sn-glycerol 3-phosphate (12-methyl-tridecanoyl, iso-C14) + CoA  (cytosol)
   Genes: 476272.5.peg.785 and 476272.5.peg.820

26. isopentadecanoyl-1-acylglycerol-3-phosphate O-acyltransferase, EC 2.3.1.51
   1-isopentadecanoyl-sn-glycerol 3-phosphate (13-methyl-tetradecanoyl, iso-C15) + fa3coa,Iso-C15:0 CoA Isopentadecanoyl-CoA => CoA + H+ + 1,2-diisopentadecanoyl-sn-glycerol 3-phosphate (13-methyl-tetradecanoyl, iso-C15)  (cytosol)
   Genes: 476272.5.peg.3059 or 476272.5.peg.3185

27. isopentadecanoyl-phosphatidate cytidylyltransferase, EC 2.7.7.41
   CTP + H+ + 1,2-diisopentadecanoyl-sn-glycerol 3-phosphate (13-methyl-tetradecanoyl, iso-C15) => CDP-1,2-diisopentadecanoylglycerol (13-methyl-tetradecanoyl, iso-C15) + Diphosphate  (cytosol)
   Genes: 476272.5.peg.2521

28. isopentadecanoyl-CDPdiacylglycerolsn-glycerol-3-phosphate 3-phosphatidyltransferase, EC 2.7.8.5
   CDP-1,2-diisopentadecanoylglycerol (13-methyl-tetradecanoyl, iso-C15) + Glycerol 3-phosphate => CMP + H+ + Phosphatidylglycerophosphate (13-methyltetradecanoyl, iso-C15)  (cytosol)
   Genes: 476272.5.peg.1515

29. isopentadecanoyl-glycerol-3-phosphate O-acyltransferase, EC 2.3.1.15
   Glycerol 3-phosphate + H+ + fa3coa,Iso-C15:0 CoA Isopentadecanoyl-CoA => 1-isopentadecanoyl-sn-glycerol 3-phosphate (13-methyl-tetradecanoyl, iso-C15) + CoA  (cytosol)
   Genes: 476272.5.peg.785 and 476272.5.peg.820

30. isoheptadecanoyl-1-acylglycerol-3-phosphate O-acyltransferase, EC 2.3.1.51
   1-isoheptadecanoyl-sn-glycerol 3-phosphate (15-methyl-hexadecanoyl, iso-C17) + fa11coa, Iso-C17:0 CoA Isoheptadecanoyl-CoA => CoA + 1,2-diisoheptadecanoyl-sn-glycerol 3-phosphate (15-methyl-hexadecanoyl, iso-C17)  (cytosol)
   Genes: 476272.5.peg.3059 or 476272.5.peg.3185

31. isoheptadecanoyl-phosphatidate cytidylyltransferase, EC 2.7.7.41
   CTP + H+ + 1,2-diisoheptadecanoyl-sn-glycerol 3-phosphate (15-methyl-hexadecanoyl, iso-C17) => CDP-1,2-diisoheptadecanoylglycerol (15-methyl-hexadecanoyl, iso-C17) + Diphosphate  (cytosol)
   Genes: 476272.5.peg.2521

32. isoheptadecanoyl-CDPdiacylglycerolsn-glycerol-3-phosphate 3-phosphatidyltransferase, EC 2.7.8.5
   CDP-1,2-diisoheptadecanoylglycerol (15-methyl-hexadecanoyl, iso-C17) + Glycerol 3-phosphate => CMP + H+ + Phosphatidylglycerophosphate (15-methyl-hexadecanoyl, iso-C17)  (cytosol)
   Genes: 476272.5.peg.1515

33. isoheptadecanoyl-glycerol-3-phosphate O-acyltransferase, EC 2.3.1.15
   Glycerol 3-phosphate + fa11coa, Iso-C17:0 CoA Isoheptadecanoyl-CoA => 1-isoheptadecanoyl-sn-glycerol 3-phosphate (15-methyl-hexadecanoyl, iso-C17) + CoA  (cytosol)
   Genes: 476272.5.peg.785 and 476272.5.peg.820

34. isohexadecanoyl-1-acylglycerol-3-phosphate O-acyltransferase, EC 2.3.1.51
   1-isohexadecanoyl-sn-glycerol 3-phosphate (14-methyl-pentadecanoyl, iso-C16) + fa6coa,Iso-C16:0 CoA Isohexadecanoyl-CoA => CoA + H+ + 1,2-diisohexadecanoyl-sn-glycerol 3-phosphate (14-methyl-pentadecanoyl, iso-C16)  (cytosol)
   Genes: 476272.5.peg.3059 or 476272.5.peg.3185

35. isohexadecanoyl-phosphatidate cytidylyltransferase, EC 2.7.7.41
   CTP + H+ + 1,2-diisohexadecanoyl-sn-glycerol 3-phosphate (14-methyl-pentadecanoyl, iso-C16) => CDP-1,2-diisohexadecanoylglycerol (14-methyl-pentadecanoyl, iso-C16) + Diphosphate  (cytosol)
   Genes: 476272.5.peg.2521

36. isohexadecanoyl-CDPdiacylglycerolsn-glycerol-3-phosphate 3-phosphatidyltransferase, EC 2.7.8.5
   CDP-1,2-diisohexadecanoylglycerol (14-methyl-pentadecanoyl, iso-C16) + Glycerol 3-phosphate => CMP + H+ + Phosphatidylglycerophosphate (14-methylpentadecanoyl, iso-C16)  (cytosol)
   Genes: 476272.5.peg.1515

37. isohexadecanoyl-glycerol-3-phosphate O-acyltransferase, EC 2.3.1.15
   Glycerol 3-phosphate + H+ + fa6coa,Iso-C16:0 CoA Isohexadecanoyl-CoA => 1-isohexadecanoyl-sn-glycerol 3-phosphate (14-methyl-pentadecanoyl, iso-C16) + CoA  (cytosol)
   Genes: 476272.5.peg.785 and 476272.5.peg.820

38. anteisopentadecanoyl-1-acylglycerol-3-phosphate O-acyltransferase, EC 2.3.1.51
   1-anteisopentadecanoyl-sn-glycerol 3-phosphate (12-methyl-tetradecanoyl, anteiso-C15) + fa4coa,Anteiso-C15:0 CoA Anteisopentadecanoyl-CoA => CoA + H+ + 1,2-dianteisopentadecanoyl-sn-glycerol 3-phosphate (12-methyl-tetradecanoyl, anteiso-C15)  (cytosol)
   Genes: 476272.5.peg.3059 or 476272.5.peg.3185

39. anteisopentadecanoyl-phosphatidate cytidylyltransferase, EC 2.7.7.41
   CTP + H+ + 1,2-dianteisopentadecanoyl-sn-glycerol 3-phosphate (12-methyl-tetradecanoyl, anteiso-C15) => CDP-1,2-dianteisopentadecanoylglycerol (12-methyl-tetradecanoyl, anteiso-C15) + Diphosphate  (cytosol)
   Genes: 476272.5.peg.2521

40. anteisopentadecanoyl-CDPdiacylglycerolsn-glycerol-3-phosphate 3-phosphatidyltransferase, EC 2.7.8.5
   CDP-1,2-dianteisopentadecanoylglycerol (12-methyl-tetradecanoyl, anteiso-C15) + Glycerol 3-phosphate => CMP + H+ + Phosphatidylglycerophosphate (12-methyl-tetradecanoyl, anteiso-C15)  (cytosol)
   Genes: 476272.5.peg.1515

41. anteisopentadecanoyl-glycerol-3-phosphate O-acyltransferase, EC 2.3.1.15
   fa4coa,Anteiso-C15:0 CoA Anteisopentadecanoyl-CoA + Glycerol 3-phosphate + H+ => 1-anteisopentadecanoyl-sn-glycerol 3-phosphate (12-methyl-tetradecanoyl, anteiso-C15) + CoA  (cytosol)
   Genes: 476272.5.peg.785 and 476272.5.peg.820

42. anteisoheptadecanoyl-1-acylglycerol-3-phosphate O-acyltransferase, EC 2.3.1.51
   1-anteisoheptadecanoyl-sn-glycerol 3-phosphate (14-methyl-hexadecanoyl, anteiso-C17) + fa12coa,Anteiso-C17:0 CoA Anteisoheptadecanoyl-CoA => CoA + 1,2-dianteisoheptadecanoyl-sn-glycerol 3-phosphate (14-methyl-hexadecanoyl, anteiso-C17)  (cytosol)
   Genes: 476272.5.peg.3059 or 476272.5.peg.3185

43. anteisoheptadecanoyl-phosphatidate cytidylyltransferase, EC 2.7.7.41
   CTP + H+ + 1,2-dianteisoheptadecanoyl-sn-glycerol 3-phosphate (14-methyl-hexadecanoyl, anteiso-C17) => CDP-1,2-dianteisoheptadecanoylglycerol (14-methyl-hexadecanoyl, anteiso-C17) + Diphosphate  (cytosol)
   Genes: 476272.5.peg.2521

44. anteisoheptadecanoyl-CDPdiacylglycerolsn-glycerol-3-phosphate 3-phosphatidyltransferase, EC 2.7.8.5
   CDP-1,2-dianteisoheptadecanoylglycerol (14-methyl-hexadecanoyl, anteiso-C17) + Glycerol 3-phosphate => CMP + H+ + Phosphatidylglycerophosphate (14-methyl-hexadecanoyl, anteiso-C17)  (cytosol)
   Genes: 476272.5.peg.1515

45. anteisoheptadecanoyl-glycerol-3-phosphate O-acyltransferase, EC 2.3.1.15
   fa12coa,Anteiso-C17:0 CoA Anteisoheptadecanoyl-CoA + Glycerol 3-phosphate => 1-anteisoheptadecanoyl-sn-glycerol 3-phosphate (14-methyl-hexadecanoyl, anteiso-C17) + CoA  (cytosol)
   Genes: 476272.5.peg.785 and 476272.5.peg.820

46. myristoyl-cardiolipin synthase, EC 2.7.8.-
   2 Phosphatidylglycerol (ditetradecanoyl, n-C14:0) <=> cardiolipin (tetratetradecanoyl, n-C14:0) + Glycerol  (cytosol)
   Genes: 476272.5.peg.325

47. palmitoyl-cardiolipin synthase, EC 2.7.8.-
   2 Phosphatidylglycerol (dihexadecanoyl, n-C16:0) <=> cardiolipin (tetrahexadecanoyl, n-C16:0) + Glycerol  (cytosol)
   Genes: 476272.5.peg.325

48. stearoyl-cardiolipin synthase, EC 2.7.8.-
   2 Phosphatidylglycerol (dioctadecanoyl, n-C18:0) <=> cardiolipin (tetraoctadecanoyl, n-C18:0) + Glycerol  (cytosol)
   Genes: 476272.5.peg.325

49. anteisopentadecanoyl-cardiolipin synthase, EC 2.7.8.-
   2 Phosphatidylglycerol (12-methyl-tetradecanoyl, anteiso-C15) <=> cardiolipin (12-methyl-tetradecanoyl, anteiso-C15) + Glycerol  (cytosol)
   Genes: 476272.5.peg.325

50. anteisoheptadecanoyl-cardiolipin synthase, EC 2.7.8.-
   2 Phosphatidylglycerol (14-methyl-hexadecanoyl, anteiso-C17) <=> cardiolipin (14-methyl-hexadecanoyl, anteiso-C17) + Glycerol  (cytosol)
   Genes: 476272.5.peg.325

51. isotetradecanoyl-cardiolipin synthase, EC 2.7.8.-
   2 Phosphatidylglycerol (12-methyltridecanoyl, iso-C14) <=> cardiolipin (12-methyl-tridecanoyl, iso-C14) + Glycerol  (cytosol)
   Genes: 476272.5.peg.325

52. isopentadecanoyl-cardiolipin synthase, EC 2.7.8.-
   2 Phosphatidylglycerol (13-methyltetradecanoyl, iso-C15) <=> cardiolipin (13-methyl-tetradecanoyl, iso-C15) + Glycerol  (cytosol)
   Genes: 476272.5.peg.325

53. isohexadecanoyl-cardiolipin synthase, EC 2.7.8.-
   2 Phosphatidylglycerol (14-methylpentadecanoyl, iso-C16) <=> cardiolipin (14-methyl-pentadecanoyl, iso-C16) + Glycerol  (cytosol)
   Genes: 476272.5.peg.325

54. isoheptadecanoyl-cardiolipin synthase, EC 2.7.8.-
   2 Phosphatidylglycerol (15-methyl-hexadecanoyl, iso-C17) <=> cardiolipin (15-methyl-hexadecanoyl, iso-C17) + Glycerol  (cytosol)
   Genes: 476272.5.peg.325

55. Glycerol Kinase, EC 2.7.1.30
   ATP + Glycerol => ADP + Glycerol 3-phosphate + H+  (cytosol)
   Genes: (476272.5.peg.1714 and 476272.5.peg.1715) or 476272.5.peg.1959 or 476272.5.peg.2709

56. glycerol-3-phosphate acyltransferase (C12:0), EC 2.3.1.15
   Dodecanoyl-ACP (n-C12:0ACP) + Glycerol 3-phosphate => 1-acyl-sn-glycerol 3-phosphate(2-) + acyl carrier protein  (cytosol)
   Genes: 476272.5.peg.785 and 476272.5.peg.820

57. 1-tetradecanoyl-sn-glycerol 3-phosphate O-acyltransferase (n-C12:0), EC 2.3.1.51
   1-acyl-sn-glycerol 3-phosphate(2-) + Dodecanoyl-ACP (n-C12:0ACP) => acyl carrier protein + 1,2-didodecanoyl-sn-glycerol 3-phosphate  (cytosol)
   Genes: 476272.5.peg.3059 or 476272.5.peg.3185

58. CDP-diacylglycerol synthetase (n-C12:0), EC 2.7.7.41
   CTP + H+ + 1,2-didodecanoyl-sn-glycerol 3-phosphate => CDP-1,2-didodecanoylglycerol + Diphosphate  (cytosol)
   Genes: 476272.5.peg.2521

59. Phosphatidylglycerol synthase (n-C12:0), EC 2.7.8.5
   CDP-1,2-didodecanoylglycerol + Glycerol 3-phosphate => CMP + H+ + Phosphatidylglycerophosphate (didodecanoyl, n-C12:0)  (cytosol)
   Genes: 476272.5.peg.1515

60. Lysophospholipase L1 (2-acylglycerophosphotidate, n-C12:0), EC 3.1.1.5
   1-acyl-sn-glycerol 3-phosphate(2-) + H2O => laurate + Glycerol 3-phosphate + H+  (cytosol)
   Genes: 476272.5.peg.2439

61. glycerol-3-phosphate acyltransferase (C14:0), EC 2.3.1.15
   Glycerol 3-phosphate + Myristoyl-ACP (n-C14:0ACP) => 1-tetradecanoyl-sn-glycerol 3-phosphate + acyl carrier protein  (cytosol)
   Genes: 476272.5.peg.785 and 476272.5.peg.820

62. 1-tetradecanoyl-sn-glycerol 3-phosphate O-acyltransferase (n-C14:0), EC 2.3.1.51
   1-tetradecanoyl-sn-glycerol 3-phosphate + Myristoyl-ACP (n-C14:0ACP) => acyl carrier protein + 1,2-ditetradecanoyl-sn-glycerol 3-phosphate  (cytosol)
   Genes: 476272.5.peg.3059 or 476272.5.peg.3185

63. Lysophospholipase L1 (2-acylglycerophosphotidate, n-C14:0), EC 3.1.1.5
   1-tetradecanoyl-sn-glycerol 3-phosphate + H2O => Glycerol 3-phosphate + H+ + tetradecanoate (n-C14:0)  (cytosol)
   Genes: 476272.5.peg.2439

64. glycerol-3-phosphate acyltransferase (C14:1), EC 2.3.1.15
   Glycerol 3-phosphate + cis-tetradec-7-enoyl-[acyl-carrier protein] (n-C14:1) => 1-tetradec-7-enoyl-sn-glycerol 3-phosphate + acyl carrier protein  (cytosol)
   Genes: 476272.5.peg.785 and 476272.5.peg.820

65. 1-tetradec-7-enoyl-sn-glycerol 3-phosphate O-acyltransferase (n-C14:1), EC 2.3.1.51
   1-tetradec-7-enoyl-sn-glycerol 3-phosphate + cis-tetradec-7-enoyl-[acyl-carrier protein] (n-C14:1) => acyl carrier protein + 1,2-ditetradec-7-enoyl-sn-glycerol 3-phosphate  (cytosol)
   Genes: 476272.5.peg.3059 or 476272.5.peg.3185

66. CDP-diacylglycerol synthetase (n-C14:1), EC 2.7.7.41
   CTP + H+ + 1,2-ditetradec-7-enoyl-sn-glycerol 3-phosphate => CDP-1,2-ditetradec-7-enoylglycerol + Diphosphate  (cytosol)
   Genes: 476272.5.peg.2521

67. Phosphatidylglycerol synthase (n-C14:1), EC 2.7.8.5
   CDP-1,2-ditetradec-7-enoylglycerol + Glycerol 3-phosphate => CMP + H+ + Phosphatidylglycerophosphate (ditetradec-7-enoyl, n-C14:1)  (cytosol)
   Genes: 476272.5.peg.1515

68. Lysophospholipase L1 (2-acylglycerophosphotidate, n-C14:1), EC 3.1.1.5
   1-tetradec-7-enoyl-sn-glycerol 3-phosphate + H2O => Glycerol 3-phosphate + H+ + tetradecenoate (n-C14:1)  (cytosol)
   Genes: 476272.5.peg.2439

69. glycerol-3-phosphate acyltransferase (C16:0), EC 2.3.1.15
   Glycerol 3-phosphate + Palmitoyl-ACP (n-C16:0ACP) => 1-hexadecanoyl-sn-glycerol 3-phosphate + acyl carrier protein  (cytosol)
   Genes: 476272.5.peg.785 and 476272.5.peg.820

70. 1-hexadecanoyl-sn-glycerol 3-phosphate O-acyltransferase (n-C16:0), EC 2.3.1.51
   1-hexadecanoyl-sn-glycerol 3-phosphate + Palmitoyl-ACP (n-C16:0ACP) => acyl carrier protein + 1,2-dihexadecanoyl-sn-glycerol 3-phosphate  (cytosol)
   Genes: 476272.5.peg.3059 or 476272.5.peg.3185

71. Lysophospholipase L1 (2-acylglycerophosphotidate, n-C16:0), EC 3.1.1.5
   1-hexadecanoyl-sn-glycerol 3-phosphate + H2O => Glycerol 3-phosphate + H+ + Hexadecanoate (n-C16:0)  (cytosol)
   Genes: 476272.5.peg.2439

72. glycerol-3-phosphate acyltransferase (C16:1), EC 2.3.1.15
   Glycerol 3-phosphate + cis-hexadec-9-enoyl-[acyl-carrier protein] (n-C16:1) => 1-hexadec-9-enoyl-sn-glycerol 3-phosphate + acyl carrier protein  (cytosol)
   Genes: 476272.5.peg.785 and 476272.5.peg.820

73. 1-hexadec-7-enoyl-sn-glycerol 3-phosphate O-acyltransferase (n-C16:1), EC 2.3.1.51
   1-hexadec-9-enoyl-sn-glycerol 3-phosphate + cis-hexadec-9-enoyl-[acyl-carrier protein] (n-C16:1) => acyl carrier protein + 1,2-dihexadec-9-enoyl-sn-glycerol 3-phosphate  (cytosol)
   Genes: 476272.5.peg.3059 or 476272.5.peg.3185

74. CDP-diacylglycerol synthetase (n-C16:1), EC 2.7.7.41
   CTP + H+ + 1,2-dihexadec-9-enoyl-sn-glycerol 3-phosphate => CDP-1,2-dihexadec-9-enoylglycerol + Diphosphate  (cytosol)
   Genes: 476272.5.peg.2521

75. Phosphatidylglycerol synthase (n-C16:1), EC 2.7.8.5
   CDP-1,2-dihexadec-9-enoylglycerol + Glycerol 3-phosphate => CMP + H+ + Phosphatidylglycerophosphate (dihexadec-9-enoyl, n-C16:1)  (cytosol)
   Genes: 476272.5.peg.1515

76. Lysophospholipase L1 (2-acylglycerophosphotidate, n-C16:1), EC 3.1.1.5
   1-hexadec-9-enoyl-sn-glycerol 3-phosphate + H2O => Glycerol 3-phosphate + H+ + Hexadecenoate (n-C16:1)  (cytosol)
   Genes: 476272.5.peg.2439

77. glycerol-3-phosphate acyltransferase (C18:0), EC 2.3.1.15
   Glycerol 3-phosphate + Octadecanoyl-ACP (n-C18:0ACP) => 1-octadecanoyl-sn-glycerol 3-phosphate + acyl carrier protein  (cytosol)
   Genes: 476272.5.peg.785 and 476272.5.peg.820

78. 1-octadecanoyl-sn-glycerol 3-phosphate O-acyltransferase (n-C18:0), EC 2.3.1.51
   1-octadecanoyl-sn-glycerol 3-phosphate + Octadecanoyl-ACP (n-C18:0ACP) => acyl carrier protein + 1,2-dioctadecanoyl-sn-glycerol 3-phosphate  (cytosol)
   Genes: 476272.5.peg.3059 or 476272.5.peg.3185

79. Lysophospholipase L1 (2-acylglycerophosphotidate, n-C18:0), EC 3.1.1.5
   1-octadecanoyl-sn-glycerol 3-phosphate + H2O => Glycerol 3-phosphate + H+ + octadecanoate (n-C18:0)  (cytosol)
   Genes: 476272.5.peg.2439

80. glycerol-3-phosphate acyltransferase (C18:1), EC 2.3.1.15
   Glycerol 3-phosphate + cis-octadec-11-enoyl-[acyl-carrier protein] (n-C18:1) => 1-octadec-11-enoyl-sn-glycerol 3-phosphate + acyl carrier protein  (cytosol)
   Genes: 476272.5.peg.785 and 476272.5.peg.820

81. 1-octadec-7-enoyl-sn-glycerol 3-phosphate O-acyltransferase (n-C18:1), EC 2.3.1.51
   1-octadec-11-enoyl-sn-glycerol 3-phosphate + cis-octadec-11-enoyl-[acyl-carrier protein] (n-C18:1) => acyl carrier protein + 1,2-dioctadec-11-enoyl-sn-glycerol 3-phosphate  (cytosol)
   Genes: 476272.5.peg.3059 or 476272.5.peg.3185

82. CDP-diacylglycerol synthetase (n-C18:1), EC 2.7.7.41
   CTP + H+ + 1,2-dioctadec-11-enoyl-sn-glycerol 3-phosphate => CDP-1,2-dioctadec-11-enoylglycerol + Diphosphate  (cytosol)
   Genes: 476272.5.peg.2521

83. Phosphatidylglycerol synthase (n-C18:1), EC 2.7.8.5
   CDP-1,2-dioctadec-11-enoylglycerol + Glycerol 3-phosphate => CMP + H+ + Phosphatidylglycerophosphate (dioctadec-11-enoyl, n-C18:1)  (cytosol)
   Genes: 476272.5.peg.1515

84. Lysophospholipase L1 (2-acylglycerophosphotidate, n-C18:1), EC 3.1.1.5
   1-octadec-11-enoyl-sn-glycerol 3-phosphate + H2O => Glycerol 3-phosphate + H+ + octadecenoate (n-C18:1)  (cytosol)
   Genes: 476272.5.peg.2439

85. glycerol-3-phosphate cytidylyltransferase, EC 2.7.7.39
   CTP + Glycerol 3-phosphate + H+ => CDPglycerol + Diphosphate  (cytosol)
   Genes: 476272.5.peg.1283

86. Glycerol-3-Phosphate Dehydrogenase (NAD), EC 1.1.1.94
   Glycerol 3-phosphate + NAD+ <=> Dihydroxyacetone phosphate + H+ + NADH  (cytosol)
   Genes: 476272.5.peg.821

87. glycerol-3-phosphate dehydrogenase (NADP), EC 1.1.1.94
   Glycerol 3-phosphate + NADP+ => Dihydroxyacetone phosphate + H+ + NADPH  (cytosol)
   Genes: 476272.5.peg.821

88. dihydroxyacetone kinase, EC 2.7.1.29
   ATP + glycerone => ADP + Dihydroxyacetone phosphate + H+  (cytosol)
   Genes: 476272.5.peg.8

89. Lysophospholipase L1 (2-acylglycerophosphoethanolamine, n-C12:0), EC 3.1.1.5
   1-Acyl-sn-glycero-3-phosphoethanolamine (n-C12:0) + H2O => laurate + sn-Glycero-3-phosphoethanolamine + H+  (cytosol)
   Genes: 476272.5.peg.2439

90. Lysophospholipase L1 (2-acylglycerophosphoethanolamine, n-C14:0), EC 3.1.1.5
   1-Acyl-sn-glycero-3-phosphoethanolamine (n-C14:0) + H2O => sn-Glycero-3-phosphoethanolamine + H+ + tetradecanoate (n-C14:0)  (cytosol)
   Genes: 476272.5.peg.2439

91. Lysophospholipase L1 (2-acylglycerophosphoethanolamine, n-C14:1), EC 3.1.1.5
   1-Acyl-sn-glycero-3-phosphoethanolamine (n-C14:1) + H2O => sn-Glycero-3-phosphoethanolamine + H+ + tetradecenoate (n-C14:1)  (cytosol)
   Genes: 476272.5.peg.2439

92. Lysophospholipase L1 (2-acylglycerophosphoethanolamine, n-C16:0), EC 3.1.1.5
   1-Acyl-sn-glycero-3-phosphoethanolamine (n-C16:0) + H2O => sn-Glycero-3-phosphoethanolamine + H+ + Hexadecanoate (n-C16:0)  (cytosol)
   Genes: 476272.5.peg.2439

93. Lysophospholipase L1 (2-acylglycerophosphoethanolamine, n-C16:1), EC 3.1.1.5
   1-Acyl-sn-glycero-3-phosphoethanolamine (n-C16:1) + H2O => sn-Glycero-3-phosphoethanolamine + H+ + Hexadecenoate (n-C16:1)  (cytosol)
   Genes: 476272.5.peg.2439

94. Lysophospholipase L1 (2-acylglycerophosphoethanolamine, n-C18:0), EC 3.1.1.5
   1-Acyl-sn-glycero-3-phosphoethanolamine (n-C18:0) + H2O => sn-Glycero-3-phosphoethanolamine + H+ + octadecanoate (n-C18:0)  (cytosol)
   Genes: 476272.5.peg.2439

95. Lysophospholipase L1 (2-acylglycerophosphoethanolamine, n-C18:1), EC 3.1.1.5
   1-Acyl-sn-glycero-3-phosphoethanolamine (n-C18:1) + H2O => sn-Glycero-3-phosphoethanolamine + H+ + octadecenoate (n-C18:1)  (cytosol)
   Genes: 476272.5.peg.2439

96. Lysophospholipase L1 (2-acylglycerophosphoglycerol, n-C12:0), EC 3.1.1.5
   1-Acyl-sn-glycero-3-phosphoglycerol (n-C12:0) + H2O => laurate + Glycerophosphoglycerol + H+  (cytosol)
   Genes: 476272.5.peg.2439

97. Lysophospholipase L1 (2-acylglycerophosphoglycerol, n-C14:0), EC 3.1.1.5
   1-Acyl-sn-glycero-3-phosphoglycerol (n-C14:0) + H2O => Glycerophosphoglycerol + H+ + tetradecanoate (n-C14:0)  (cytosol)
   Genes: 476272.5.peg.2439

98. Lysophospholipase L1 (2-acylglycerophosphoglycerol, n-C14:1), EC 3.1.1.5
   1-Acyl-sn-glycero-3-phosphoglycerol (n-C14:1) + H2O => Glycerophosphoglycerol + H+ + tetradecenoate (n-C14:1)  (cytosol)
   Genes: 476272.5.peg.2439

99. Lysophospholipase L1 (2-acylglycerophosphoglycerol, n-C16:0), EC 3.1.1.5
   1-Acyl-sn-glycero-3-phosphoglycerol (n-C16:0) + H2O => Glycerophosphoglycerol + H+ + Hexadecanoate (n-C16:0)  (cytosol)
   Genes: 476272.5.peg.2439

100. Lysophospholipase L1 (2-acylglycerophosphoglycerol, n-C16:1), EC 3.1.1.5
   1-Acyl-sn-glycero-3-phosphoglycerol (n-C16:1) + H2O => Glycerophosphoglycerol + H+ + Hexadecenoate (n-C16:1)  (cytosol)
   Genes: 476272.5.peg.2439

101. Lysophospholipase L1 (2-acylglycerophosphoglycerol, n-C18:0), EC 3.1.1.5
   1-Acyl-sn-glycero-3-phosphoglycerol (n-C18:0) + H2O => Glycerophosphoglycerol + H+ + octadecanoate (n-C18:0)  (cytosol)
   Genes: 476272.5.peg.2439

102. Lysophospholipase L1 (2-acylglycerophosphoglycerol, n-C18:1), EC 3.1.1.5
   1-Acyl-sn-glycero-3-phosphoglycerol (n-C18:1) + H2O => Glycerophosphoglycerol + H+ + octadecenoate (n-C18:1)  (cytosol)
   Genes: 476272.5.peg.2439

103. Lysophospholipase L2 (2-acylglycerophosphotidate, n-C12:0), EC 3.1.1.5
   2-dodecanoyl-sn-glycerol 3-phosphate + H2O => laurate + Glycerol 3-phosphate + 2 H+  (cytosol)
   Genes: 476272.5.peg.2439

104. Lysophospholipase L2 (2-acylglycerophosphotidate, n-C14:0), EC 3.1.1.5
   2-tetradecanoyl-sn-glycerol 3-phosphate + H2O => Glycerol 3-phosphate + 2 H+ + tetradecanoate (n-C14:0)  (cytosol)
   Genes: 476272.5.peg.2439

105. Lysophospholipase L2 (2-acylglycerophosphotidate, n-C14:1), EC 3.1.1.5
   2-tetradec-7-enoyl-sn-glycerol 3-phosphate + H2O => Glycerol 3-phosphate + 2 H+ + tetradecenoate (n-C14:1)  (cytosol)
   Genes: 476272.5.peg.2439

106. Lysophospholipase L2 (2-acylglycerophosphotidate, n-C16:0), EC 3.1.1.5
   2-hexadecanoyl-sn-glycerol 3-phosphate + H2O => Glycerol 3-phosphate + 2 H+ + Hexadecanoate (n-C16:0)  (cytosol)
   Genes: 476272.5.peg.2439

107. Lysophospholipase L2 (2-acylglycerophosphotidate, n-C16:1), EC 3.1.1.5
   2-hexadec-9-enoyl-sn-glycerol 3-phosphate + H2O => Glycerol 3-phosphate + 2 H+ + Hexadecenoate (n-C16:1)  (cytosol)
   Genes: 476272.5.peg.2439

108. Lysophospholipase L2 (2-acylglycerophosphotidate, n-C18:0), EC 3.1.1.5
   2-octadecanoyl-sn-glycerol 3-phosphate + H2O => Glycerol 3-phosphate + 2 H+ + octadecanoate (n-C18:0)  (cytosol)
   Genes: 476272.5.peg.2439

109. Lysophospholipase L2 (2-acylglycerophosphotidate, n-C18:1), EC 3.1.1.5
   2-octadec-11-enoyl-sn-glycerol 3-phosphate + H2O => Glycerol 3-phosphate + 2 H+ + octadecenoate (n-C18:1)  (cytosol)
   Genes: 476272.5.peg.2439

110. Lysophospholipase L2 (2-acylglycerophosphoethanolamine, n-C12:0), EC 3.1.1.5
   2-Acyl-sn-glycero-3-phosphoethanolamine (n-C12:0) + H2O => laurate + sn-Glycero-3-phosphoethanolamine + H+  (cytosol)
   Genes: 476272.5.peg.2439

111. Lysophospholipase L2 (2-acylglycerophosphoethanolamine, n-C14:0), EC 3.1.1.5
   2-Acyl-sn-glycero-3-phosphoethanolamine (n-C14:0) + H2O => sn-Glycero-3-phosphoethanolamine + H+ + tetradecanoate (n-C14:0)  (cytosol)
   Genes: 476272.5.peg.2439

112. Lysophospholipase L2 (2-acylglycerophosphoethanolamine, n-C14:1), EC 3.1.1.5
   2-Acyl-sn-glycero-3-phosphoethanolamine (n-C14:1) + H2O => sn-Glycero-3-phosphoethanolamine + H+ + tetradecenoate (n-C14:1)  (cytosol)
   Genes: 476272.5.peg.2439

113. Lysophospholipase L2 (2-acylglycerophosphoethanolamine, n-C16:0), EC 3.1.1.5
   2-Acyl-sn-glycero-3-phosphoethanolamine (n-C16:0) + H2O => sn-Glycero-3-phosphoethanolamine + H+ + Hexadecanoate (n-C16:0)  (cytosol)
   Genes: 476272.5.peg.2439

114. Lysophospholipase L2 (2-acylglycerophosphoethanolamine, n-C16:1), EC 3.1.1.5
   2-Acyl-sn-glycero-3-phosphoethanolamine (n-C16:1) + H2O => sn-Glycero-3-phosphoethanolamine + H+ + Hexadecenoate (n-C16:1)  (cytosol)
   Genes: 476272.5.peg.2439

115. Lysophospholipase L2 (2-acylglycerophosphoethanolamine, n-C18:0), EC 3.1.1.5
   2-Acyl-sn-glycero-3-phosphoethanolamine (n-C18:0) + H2O => sn-Glycero-3-phosphoethanolamine + H+ + octadecanoate (n-C18:0)  (cytosol)
   Genes: 476272.5.peg.2439

116. Lysophospholipase L2 (2-acylglycerophosphoethanolamine, n-C18:1), EC 3.1.1.5
   2-Acyl-sn-glycero-3-phosphoethanolamine (n-C18:1) + H2O => sn-Glycero-3-phosphoethanolamine + H+ + octadecenoate (n-C18:1)  (cytosol)
   Genes: 476272.5.peg.2439

117. Lysophospholipase L2 (2-acylglycerophosphoglycerol, n-C12:0), EC 3.1.1.5
   2-Acyl-sn-glycero-3-phosphoglycerol (n-C12:0) + H2O => laurate + Glycerophosphoglycerol + H+  (cytosol)
   Genes: 476272.5.peg.2439

118. Lysophospholipase L2 (2-acylglycerophosphoglycerol, n-C14:0), EC 3.1.1.5
   2-Acyl-sn-glycero-3-phosphoglycerol (n-C14:0) + H2O => Glycerophosphoglycerol + H+ + tetradecanoate (n-C14:0)  (cytosol)
   Genes: 476272.5.peg.2439

119. Lysophospholipase L2 (2-acylglycerophosphoglycerol, n-C14:1), EC 3.1.1.5
   2-Acyl-sn-glycero-3-phosphoglycerol (n-C14:1) + H2O => Glycerophosphoglycerol + H+ + tetradecenoate (n-C14:1)  (cytosol)
   Genes: 476272.5.peg.2439

120. Lysophospholipase L2 (2-acylglycerophosphoglycerol, n-C16:0), EC 3.1.1.5
   2-Acyl-sn-glycero-3-phosphoglycerol (n-C16:0) + H2O => Glycerophosphoglycerol + H+ + Hexadecanoate (n-C16:0)  (cytosol)
   Genes: 476272.5.peg.2439

121. Lysophospholipase L2 (2-acylglycerophosphoglycerol, n-C16:1), EC 3.1.1.5
   2-Acyl-sn-glycero-3-phosphoglycerol (n-C16:1) + H2O => Glycerophosphoglycerol + H+ + Hexadecenoate (n-C16:1)  (cytosol)
   Genes: 476272.5.peg.2439

122. Lysophospholipase L2 (2-acylglycerophosphoglycerol, n-C18:0), EC 3.1.1.5
   2-Acyl-sn-glycero-3-phosphoglycerol (n-C18:0) + H2O => Glycerophosphoglycerol + H+ + octadecanoate (n-C18:0)  (cytosol)
   Genes: 476272.5.peg.2439

123. Lysophospholipase L2 (2-acylglycerophosphoglycerol, n-C18:1), EC 3.1.1.5
   2-Acyl-sn-glycero-3-phosphoglycerol (n-C18:1) + H2O => Glycerophosphoglycerol + H+ + octadecenoate (n-C18:1)  (cytosol)
   Genes: 476272.5.peg.2439

Genes: 476272.5.peg.1536, 476272.5.peg.3059, 476272.5.peg.3185, 476272.5.peg.325, 476272.5.peg.2521, 476272.5.peg.8, 476272.5.peg.785, 476272.5.peg.820, 476272.5.peg.1283, 476272.5.peg.821, 476272.5.peg.1714, 476272.5.peg.1715, 476272.5.peg.1959, 476272.5.peg.2709, 476272.5.peg.2439, 476272.5.peg.1515

Subsystem: Glycerophospholipid metabolism